L-lysine biosynthesis III in Lactiplantibacillus plantarum WCFS1
Subsystem of LPL_RA10 (Devlin-Moyer/macaw), a genome-scale metabolic model of Lactiplantibacillus plantarum WCFS1. It holds 5 reactions and 8 genes.

- L-aspartate-semialdehyde + NADP+ + phosphate <=> L-aspartyl-4-phosphate + NADPH + H+ in the system. aspartate semialdehyde dehydrogenase;aspartate-semialdehyde dehydrogenase;aspartate-beta-semialdehyde dehydrogenase (EC 1.2.1.11), encoded by lp_1346 or lp_2570.
- ATP + L-aspartate <=> ADP + L-aspartyl-4-phosphate in the system. aspartate kinase;aspartokinase (EC 2.7.2.4), encoded by lp_0979 or lp_2308.
- meso-diaminopimelate + H+ => CO2 + L-lysine in the system. diaminopimelate decarboxylase (EC 4.1.1.20), encoded by lp_1713.
- L-aspartate-semialdehyde + pyruvate => (2S,4S)-4-hydroxy-2,3,4,5-tetrahydrodipicolinate + H+ + H2O in the system. 4-hydroxy-tetrahydrodipicolinate synthase (EC 4.3.3.7), encoded by lp_2123 or lp_2685. PMID 20503968.
- (2S,4S)-4-hydroxy-2,3,4,5-tetrahydrodipicolinate + NADPH + H+ => (S)-2,3,4,5-tetrahydrodipicolinate + NADP+ + H2O in the system. 4-hydroxy-tetrahydrodipicolinate reductase (EC 1.17.1.8), encoded by lp_1874. PMID 4378965.